One subsystem of Generated by homology with MetaCyc database (JunGeng/Microbiota-D3), a genome-scale metabolic model of Eshraghiella crossota DSM 2876: 5 reactions and 4 genes.

1. inosine monophosphate cyclohydrolase;IMP cyclohydrolase, EC 3.5.4.10
   IMP + H2O <=> 5-formamido-1-(5-phospho-D-ribosyl)-imidazole-4-carboxamide  (system)
   Genes: NQ527_RS01390

2. phosphoribosylaminoimidazolecarboxamide formyltransferase;AICAR transformylase;aminoimidazole carboxamide ribonucleotide formyltransferase, EC 2.1.2.3
   5-amino-1-(5-phospho-D-ribosyl)imidazole-4-carboxamide + FORMYL-THF-GLU-N <=> 5-formamido-1-(5-phospho-D-ribosyl)-imidazole-4-carboxamide + H4PteGlun  (system)
   Genes: NQ527_RS01390

3. phosphoribosylaminoimidazole carboxylase, EC 4.1.1.21
   5-amino-1-(5-phospho-D-ribosyl)imidazole-4-carboxylate + 2 H+ <=> 5-amino-1-(5-phospho-beta-D-ribosyl)imidazole + CO2  (system)
   Genes: purE

4. phosphoribosylaminoimidazole-succinocarboxamide synthase;phosphoribosylamidoimidazole-succinocarboxamide synthetase, EC 6.3.2.6
   ATP + L-aspartate + 5-amino-1-(5-phospho-D-ribosyl)imidazole-4-carboxylate => ADP + 5'-phosphoribosyl-4-(N-succinocarboxamide)-5-aminoimidazole + H+ + phosphate  (system)
   Genes: NQ527_RS09745

5. adenylosuccinate lyase;SAICAR lyase;5'-phosphoribosyl-4-(N-succinocarboxamide)-5-aminoimidazole lyase, EC 4.3.2.2
   5'-phosphoribosyl-4-(N-succinocarboxamide)-5-aminoimidazole <=> 5-amino-1-(5-phospho-D-ribosyl)imidazole-4-carboxamide + fumarate  (system)
   Genes: purB

Genes: NQ527_RS01390, purE, purB, NQ527_RS09745

Subsystem: inosine-5'-phosphate biosynthesis II